One subsystem of AGORA2 Cutibacterium acnes HL097PA1, a genome-scale metabolic model of Cutibacterium acnes HL097PA1, version 2.01: 6 reactions and 5 genes.

1. 2-Hydroxy-3-oxoadipate glyoxylate-lyase (carboxylating)
   2-Hydroxy-3-oxoadipate + CO2 ⇌ 2-Oxoglutarate + glyoxylate + H+  (cytosol)
   Genes: HMPREF9344_RS02295

2. Glyoxylate Oxidase
   glyoxylate + H2O + NAD+ → 2 H+ + NADH + oxalate(2-)  (cytosol)
   Genes: WP_032508256.1

3. Glycerate Kinase, EC 2.7.1.165, 2.7.1.31
   ATP + D-glycerate → D-Glycerate 2-phosphate + ADP + H+  (cytosol)
   Genes: HMPREF9344_RS00745 or WP_002524067.1

4. Ketohexokinase (D-Xylulose), EC 2.7.1.5
   ATP + D-xylulose → ADP + H+ + D-Xylulose 1-phosphate  (cytosol)

5. D-Fructose 1-Phosphate D-Glyceraldehyde-3-Phosphate-Lyase, EC 4.1.2.19
   D-Xylulose 1-phosphate ⇌ Dihydroxyacetone phosphate + glycolaldehyde  (cytosol)

6. Phosphoglycolate Phosphatase, EC 3.1.3.18
   2-phosphonatoglycolate(3-) + H2O → glycolate + phosphate  (cytosol)
   Genes: HMPREF9344_RS09415

Subsystem: Glyoxylate and dicarboxylate metabolism